# Metabolic pathways - Puntigrus tetrazona (Sumatra barb) (part 5 of 13)
KEGG pathway ptet01100
Organism: Puntigrus tetrazona (Sumatra barb) (Eukaryotes > Animals > Fishes > Cypriniformes)
Derived from the reference map by orthology, which does not show that the pathway is active here.

Creatine pathway (module M00047, complete in this genome)
3) Creatine <=> Phosphocreatine. ATP + Creatine <=> ADP + Phosphocreatine (R01881, EC 2.7.3.2). Catalysed by creatine kinase: ckmt1 (122330737), 122332222, ckmt2a (122333833), ckbb (122343527), 122344712, ckmt2b (122345462), ckba (122356707).
4) Phosphocreatine <=> Creatinine. Phosphocreatine <=> Creatinine + Orthophosphate (R07420). Non-enzymatic.

Proline biosynthesis, glutamate => proline (module M00015, complete in this genome)
1) L-Glutamate <=> L-Glutamyl 5-phosphate. ATP + L-Glutamate <=> ADP + L-Glutamyl 5-phosphate (R00239, EC 2.7.2.11). Catalysed by delta-1-pyrroline-5-carboxylate synthetase: aldh18a1 (122355334).
2) L-Glutamyl 5-phosphate <=> L-Glutamate 5-semialdehyde. L-Glutamate 5-semialdehyde + Orthophosphate + NADP+ <=> L-Glutamyl 5-phosphate + NADPH + H+ (R03313, EC 1.2.1.41). Catalysed by delta-1-pyrroline-5-carboxylate synthetase: aldh18a1.
3) L-Glutamate 5-semialdehyde <=> (S)-1-Pyrroline-5-carboxylate. L-Glutamate 5-semialdehyde <=> (S)-1-Pyrroline-5-carboxylate + H2O (R03314). Non-enzymatic.
4) (S)-1-Pyrroline-5-carboxylate <=> L-Proline. Reaction R01251 (pycr3, pycr1a, pycr1b), as in step 3 of module M00972.

Acylglycerol degradation (module M00098, complete in this genome)
1) Triacylglycerol <=> 1,2-Diacyl-sn-glycerol. Triacylglycerol + H2O <=> 1,2-Diacyl-sn-glycerol + Fatty acid (R02250, EC 3.1.1.3). Catalysed by bile salt-stimulated lipase: 122326352, 122326353; patatin-like phospholipase domain-containing protein 3: 122330997, pnpla3 (122343232); patatin-like phospholipase domain-containing protein 2: pnpla2 (122330649); hepatic triacylglycerol lipase: lipcb (122330938), lipca (122349686); endothelial lipase: lipg (122350647).
2) 1,2-Diacyl-sn-glycerol <=> 1-Acylglycerol. 1,2-Diacyl-sn-glycerol + H2O <=> 1-Acylglycerol + Fatty acid (R02687, EC 3.1.1.3). Catalysed by bile salt-stimulated lipase: 122326352, 122326353; patatin-like phospholipase domain-containing protein 3: 122330997, pnpla3; patatin-like phospholipase domain-containing protein 2: pnpla2; hepatic triacylglycerol lipase: lipcb, lipca; endothelial lipase: lipg.
3) 1-Acylglycerol <=> Glycerol. 1-Acylglycerol + H2O <=> Glycerol + Fatty acid (R01351, EC 3.1.1.23). Catalysed by acylglycerol lipase: mgll (122350401); abhydrolase domain-containing protein 16A: abhd16a (122360944).

Propanoyl-CoA metabolism, propanoyl-CoA => succinyl-CoA (module M00741, complete in this genome)
1) Propanoyl-CoA <=> (S)-Methylmalonyl-CoA. ATP + Propanoyl-CoA + HCO3- <=> ADP + Orthophosphate + (S)-Methylmalonyl-CoA (R01859, EC 6.4.1.3). Catalysed by propionyl-CoA carboxylase alpha subunit: pcca (122345719); propionyl-CoA carboxylase beta subunit: pccb (122361816).
2) (S)-Methylmalonyl-CoA <=> (R)-Methylmalonyl-CoA. (R)-Methylmalonyl-CoA <=> (S)-Methylmalonyl-CoA (R02765, EC 5.1.99.1). Catalysed by methylmalonyl-CoA/ethylmalonyl-CoA epimerase: mcee (122347862), 122349504.
3) (R)-Methylmalonyl-CoA <=> Succinyl-CoA (R00833, EC 5.4.99.2). Catalysed by methylmalonyl-CoA mutase: mmut (122324919).

UDP-Glc biosynthesis, Glc => UDP-Glc (module M00549, complete in this genome)
1) alpha-D-Glucose <=> alpha-D-Glucose 6-phosphate. Reaction R01786 (hk2, hkdc1, hk1, gck), as in step 1 of module M00001.
2) alpha-D-Glucose 6-phosphate <=> D-Glucose 1-phosphate. D-Glucose 1-phosphate <=> alpha-D-Glucose 6-phosphate (R00959, EC 5.4.2.2). Catalysed by phosphoglucomutase: pgm1 (122347090), 122358138; phosphoglucomutase / phosphopentomutase: pgm2 (122351468).
3) D-Glucose 1-phosphate <=> UDP-glucose. UTP + D-Glucose 1-phosphate <=> Diphosphate + UDP-glucose (R00289, EC 2.7.7.9). Catalysed by UTP--glucose-1-phosphate uridylyltransferase: ugp2a (122345635), ugp2b (122361920).

Betaine biosynthesis, choline => betaine (module M00555, complete in this genome)
1) Choline <=> Betaine aldehyde. Choline + Acceptor <=> Betaine aldehyde + Reduced acceptor (R01025, EC 1.1.99.1). Catalysed by choline dehydrogenase: chdh (122335506).
2) Betaine aldehyde <=> Betaine. Betaine aldehyde + NAD+ + H2O <=> Betaine + NADH + 2 H+ (R02565, EC 1.2.1.8). Catalysed by aldehyde dehydrogenase family 7 member A1: aldh7a1. Alternatively: Betaine aldehyde + NADP+ + H2O <=> Betaine + NADPH + 2 H+ (R02566, EC 1.2.1.8). Catalysed by aldehyde dehydrogenase family 7 member A1: aldh7a1.

Glycosphingolipid biosynthesis, ganglio series, LacCer => GT3 (module M00069, complete in this genome)
1) Lactosylceramide <=> GM3. CMP-N-acetylneuraminate + Lactosylceramide <=> CMP + GM3 (R05937, EC 2.4.3.9). Catalysed by lactosylceramide alpha-2,3-sialyltransferase (sialyltransferase 9): st3gal5 (122357592).
2) GM3 <=> GD3. CMP-N-acetylneuraminate + GM3 <=> CMP + GD3 (R05940, EC 2.4.3.8). Catalysed by alpha-N-acetylneuraminate alpha-2,8-sialyltransferase (sialyltransferase 8A): st8sia1 (122342725).
3) GD3 <=> GT3. CMP-N-acetylneuraminate + GD3 <=> CMP + GT3 (R05947, EC 2.4.3.8). Catalysed by alpha-N-acetyl-neuraminate alpha-2,8-sialyltransferase (sialyltransferase 8E): st8sia5 (122332544); alpha-N-acetylneuraminate alpha-2,8-sialyltransferase (sialyltransferase 8A): st8sia1.

Phosphatidylcholine (PC) biosynthesis, choline => PC (module M00090, complete in this genome)
1) Choline <=> Choline phosphate. ATP + Choline <=> ADP + Choline phosphate (R01021, EC 2.7.1.32). Catalysed by choline/ethanolamine kinase: chka (122362696), chkb (122363101).
2) Choline phosphate <=> CDP-choline. CTP + Choline phosphate <=> Diphosphate + CDP-choline (R01890, EC 2.7.7.15). Catalysed by choline-phosphate cytidylyltransferase: pcyt1bb (122326558), pcyt1ba (122329882), pcyt1aa (122355526), 122358781, pcyt1ab (122362467).
3) CDP-choline <=> Phosphatidylcholine. CDP-choline + 1,2-Diacyl-sn-glycerol <=> CMP + Phosphatidylcholine (R01321, EC 2.7.8.2). Catalysed by diacylglycerol cholinephosphotransferase: chpt1 (122342712); choline/ethanolamine phosphotransferase: cept1b (122327941), cept1a (122350916).

Phosphatidylcholine (PC) biosynthesis, PE => PC (module M00091, complete in this genome)
1) Phosphatidylethanolamine <=> Phosphatidyl-N-methylethanolamine. S-Adenosyl-L-methionine + Phosphatidylethanolamine <=> S-Adenosyl-L-homocysteine + Phosphatidyl-N-methylethanolamine (R02056, EC 2.1.1.17). Catalysed by phosphatidylethanolamine/phosphatidyl-N-methylethanolamine N-methyltransferase: pemt (122333423).
2) Phosphatidyl-N-methylethanolamine <=> Phosphatidyl-N-dimethylethanolamine. S-Adenosyl-L-methionine + Phosphatidyl-N-methylethanolamine <=> S-Adenosyl-L-homocysteine + Phosphatidyl-N-dimethylethanolamine (R03424, EC 2.1.1.71). Catalysed by phosphatidylethanolamine/phosphatidyl-N-methylethanolamine N-methyltransferase: pemt.
3) Phosphatidyl-N-dimethylethanolamine <=> Phosphatidylcholine. S-Adenosyl-L-methionine + Phosphatidyl-N-dimethylethanolamine <=> S-Adenosyl-L-homocysteine + Phosphatidylcholine (R01320, EC 2.1.1.71). Catalysed by phosphatidylethanolamine/phosphatidyl-N-methylethanolamine N-methyltransferase: pemt.

Phosphatidylethanolamine (PE) biosynthesis, ethanolamine => PE (module M00092, complete in this genome)
1) Ethanolamine <=> Ethanolamine phosphate. ATP + Ethanolamine <=> ADP + Ethanolamine phosphate (R01468, EC 2.7.1.82). Catalysed by ethanolamine kinase: zgc:113516 (122341160), etnk1 (122342225), etnk2 (122354518); choline/ethanolamine kinase: chka, chkb.
2) Ethanolamine phosphate <=> CDP-ethanolamine. CTP + Ethanolamine phosphate <=> Diphosphate + CDP-ethanolamine (R02038, EC 2.7.7.14). Catalysed by ethanolamine-phosphate cytidylyltransferase: pcyt2 (122327383), 122353145.
3) CDP-ethanolamine <=> Phosphatidylethanolamine. CDP-ethanolamine + 1,2-Diacyl-sn-glycerol <=> CMP + Phosphatidylethanolamine (R02057, EC 2.7.8.1). Catalysed by ethanolaminephosphotransferase: selenoi (122328678); choline/ethanolamine phosphotransferase: cept1b, cept1a.

Glycogen biosynthesis, glucose-1P => glycogen/starch (module M00854, complete in this genome)
1) D-Glucose 1-phosphate <=> UDP-glucose. Reaction R00289 (ugp2a, ugp2b), as in step 3 of module M00549.
2) UDP-glucose <=> Amylose. UDP-glucose + Amylose <=> UDP + Amylose (R00292, EC 2.4.1.11). Catalysed by glycogen synthase: gys1 (122335711), gys2 (122342934); glycogenin: gyg1a (122328923), gyg1b (122329890), gyg2 (122345608), 122361723.
3) From the substrate of step 1: D-Glucose 1-phosphate <=> ADP-glucose. Reaction R00948. No gene is listed for this step.
4) ADP-glucose <=> Amylose. Reaction R02421. No gene is listed for this step.
5) Amylose <=> Starch (R02110, EC 2.4.1.18). Catalysed by 1,4-alpha-glucan branching enzyme: gbe1a (122352418), gbe1b (122358925).

Lipoic acid biosynthesis, animals and bacteria, octanoyl-ACP => dihydrolipoyl-H => dihydrolipoyl-E2 (module M00883, complete in this genome)
1) Octanoyl-[acp] <=> [Glycine cleavage system H]-N6-octanoyl-L-lysine. Octanoyl-[acp] + Glycine cleavage system H <=> [Glycine cleavage system H]-N6-octanoyl-L-lysine + Acyl-carrier protein (R12428, EC 2.3.1.181). Catalysed by lipoyl(octanoyl) transferase 2: lipt2 (122358483).
2) [Glycine cleavage system H]-N6-octanoyl-L-lysine <=> Dihydrolipoylprotein. [Glycine cleavage system H]-N6-octanoyl-L-lysine + [Fe-S] cluster scaffold protein carrying a [4Fe-4S]2+ cluster + 2 S-Adenosyl-L-methionine + 2 Reduced [2Fe-2S] ferredoxin + 8 H+ <=> Dihydrolipoylprotein + [Fe-S] cluster scaffold protein + 2 Hydrogen sulfide + 4 Fe2+ + 2 L-Methionine + 2 5'-Deoxyadenosine + 2 Oxidized [2Fe-2S] ferredoxin (R12424, EC 2.8.1.8). Catalysed by lipoyl synthase: lias (122348427).
3) Dihydrolipoylprotein <=> Enzyme N6-(dihydrolipoyl)lysine. Dihydrolipoylprotein + Lipoyl-carrier protein E2 <=> Glycine cleavage system H + Enzyme N6-(dihydrolipoyl)lysine (R12432, EC 2.3.1.204). Catalysed by lipoyltransferase 1: lipt1 (122341405).

Betaine metabolism, animals, betaine => glycine (module M00974, complete in this genome)
1) Betaine <=> N,N-Dimethylglycine. Betaine + L-Homocysteine <=> N,N-Dimethylglycine + L-Methionine (R02821, EC 2.1.1.5). Catalysed by betaine-homocysteine S-methyltransferase: bhmt (122341028).
2) N,N-Dimethylglycine <=> Sarcosine. N,N-Dimethylglycine + Tetrahydrofolate + Electron-transferring flavoprotein <=> Sarcosine + 5,10-Methylenetetrahydrofolate + Reduced electron-transferring flavoprotein (R01565, EC 1.5.8.4). Catalysed by dimethylglycine dehydrogenase: dmgdh (122341030).
3) Sarcosine <=> Glycine. Sarcosine + Tetrahydrofolate + Electron-transferring flavoprotein <=> Glycine + 5,10-Methylenetetrahydrofolate + Reduced electron-transferring flavoprotein (R00611, EC 1.5.8.3). Catalysed by sarcosine dehydrogenase: sardh (122352742).

GDP-Man biosynthesis, Man => GDP-Man (module M01015, complete in this genome)
1) D-Mannose <=> D-Mannose 6-phosphate. ATP + D-Mannose <=> ADP + D-Mannose 6-phosphate (R01326, EC 2.7.1.1). Catalysed by hexokinase: hk2, hkdc1, hk1.
2) D-Mannose 6-phosphate <=> D-Mannose 1-phosphate (R01818, EC 5.4.2.8). Catalysed by phosphomannomutase: pmm1 (122330255), pmm2 (122346532).
3) D-Mannose 1-phosphate <=> GDP-mannose. GTP + D-Mannose 1-phosphate <=> Diphosphate + GDP-mannose (R00885, EC 2.7.7.13). Catalysed by mannose-1-phosphate guanylyltransferase: gmppb (122328082), 122346479, gmppaa (122352076).

GABA biosynthesis, eukaryotes, putrescine => GABA (module M00135, complete in this genome)
1) Putrescine <=> N-Acetylputrescine. Reaction R01156. No gene is listed for this step.
2) N-Acetylputrescine <=> N4-Acetylaminobutanal. N-Acetylputrescine + H2O + Oxygen <=> N4-Acetylaminobutanal + Ammonia + Hydrogen peroxide (R04025, EC 1.4.3.4). Catalysed by monoamine oxidase: maoa (122351863), si:ch211-127i16.2 (122352833).
3) N4-Acetylaminobutanal <=> 4-Acetamidobutanoate. N4-Acetylaminobutanal + NAD+ + H2O <=> 4-Acetamidobutanoate + NADH + H+ (R05050, EC 1.2.1.3). Catalysed by aldehyde dehydrogenase (NAD+): aldh3a2b (122326464), aldh16a1 (122333938), 122345447, aldh3a2a (122359080), aldh3a1 (122359081); aldehyde dehydrogenase family 9 member A1: 122350862, aldh9a1b (122360208); aldehyde dehydrogenase family 7 member A1: aldh7a1.
4) 4-Acetamidobutanoate <=> 4-Aminobutanoate. Reaction R01987. No gene is listed for this step.

Lactosylceramide biosynthesis (module M00066, complete in this genome)
1) N-Acylsphingosine <=> Glucosylceramide. UDP-glucose + N-Acylsphingosine <=> UDP + Glucosylceramide (R01497, EC 2.4.1.80). Catalysed by ceramide glucosyltransferase: ugcg (122352721).
2) Glucosylceramide <=> Lactosylceramide. Glucosylceramide + UDP-alpha-D-galactose <=> Lactosylceramide + UDP (R03354, EC 2.4.1.274). Catalysed by beta-1,4-galactosyltransferase 6: b4galt6 (122325175); beta-1,4-galactosyltransferase 5: b4galt5 (122328761).

Glutathione biosynthesis, glutamate => glutathione (module M00118, complete in this genome)
1) L-Glutamate <=> gamma-L-Glutamyl-L-cysteine. ATP + L-Glutamate + L-Cysteine <=> ADP + Orthophosphate + gamma-L-Glutamyl-L-cysteine (R00894, EC 6.3.2.2). Catalysed by glutamate---cysteine ligase catalytic subunit: gclc (122341217); glutamate---cysteine ligase regulatory subunit: gclm (122350880).
2) gamma-L-Glutamyl-L-cysteine <=> Glutathione. ATP + gamma-L-Glutamyl-L-cysteine + Glycine <=> ADP + Orthophosphate + Glutathione (R00497, EC 6.3.2.3). Catalysed by glutathione synthase: gss (122328372).

Cholecalciferol biosynthesis (module M00103, complete in this genome)
1) 7-Dehydrocholesterol <=> Vitamin D3. 7-Dehydrocholesterol + hn <=> Vitamin D3 (R03311). Non-enzymatic.
2) Vitamin D3 <=> Calcidiol. Calcidiol + [Oxidized NADPH---hemoprotein reductase] + H2O <=> Vitamin D3 + [Reduced NADPH---hemoprotein reductase] + Oxygen (R03611, EC 1.14.14.24). Catalysed by vitamin D 25-hydroxylase: cyp2r1 (122348327), 122349639.
3) Calcidiol <=> Calcitriol. Calcidiol + 2 Reduced adrenal ferredoxin + 2 H+ + Oxygen <=> Calcitriol + Oxidized adrenal ferredoxin + H2O (R03610, EC 1.14.15.18). Catalysed by calcidiol 1-monooxygenase (25-hydroxyvitamin D3 1alpha-hydroxylase): cyp27b1 (122353667).

Sphingosine degradation (module M00100, complete in this genome)
1) Sphingosine <=> Sphingosine 1-phosphate. Sphingosine + ATP <=> Sphingosine 1-phosphate + ADP (R01926, EC 2.7.1.91). Catalysed by sphingosine kinase: 122341573, sphk2 (122360398).
2) Sphingosine 1-phosphate <=> Ethanolamine phosphate. Sphingosine 1-phosphate <=> Ethanolamine phosphate + Hexadecenal (R06516, EC 4.1.2.27). Catalysed by sphinganine-1-phosphate aldolase: sgpl1 (122356658).

Glycosphingolipid biosynthesis, lacto-series, LacCer => Lc4Cer (module M00070, complete in this genome)
1) Lactosylceramide <=> Lc3Cer. UDP-N-acetyl-D-glucosamine + Lactosylceramide <=> UDP + Lc3Cer (R05971, EC 2.4.1.206). Catalysed by beta-1,3-N-acetylglucosaminyltransferase 5: b3gnt5a (122353529), b3gnt5b (122356742).
2) Lc3Cer <=> Lc4Cer. UDP-D-galactose + Lc3Cer <=> UDP + Lc4Cer (R06006, EC 2.4.1.86). Catalysed by beta-1,3-galactosyltransferase 1: b3galt1a (122347210), b3galt1b (122351257); beta-1,3-galactosyltransferase 2: 122327054, 122327055, b3galt11 (122327137), b3galt10.1 (122327209), b3galt2 (122327267), 122327840, 122327893, 122328076, 122328225, b3galt8 (122344989), 122348149, 122355741, 122362414.

Glycogen degradation, glycogen => glucose-6P (module M00855, complete in this genome)
1) Starch <=> D-Glucose 1-phosphate. Starch + Orthophosphate <=> Amylose + D-Glucose 1-phosphate (R02111, EC 2.4.1.1). Catalysed by glycogen phosphorylase: pygma (122326087), pygmb (122349242), pygl (122357141), pygb (122362229); glycogen debranching enzyme: 122329716, agla (122360388).
2) D-Glucose 1-phosphate <=> D-Glucose 6-phosphate (R08639, EC 5.4.2.2). Catalysed by phosphoglucomutase: pgm1, 122358138.

GDP-L-Fuc biosynthesis, L-Fuc => GDP-L-Fuc (module M01001, complete in this genome)
1) L-Fucose <=> L-Fucose 1-phosphate. ATP + L-Fucose <=> ADP + L-Fucose 1-phosphate (R03161, EC 2.7.1.52). Catalysed by fucokinase: 122330623.
2) L-Fucose 1-phosphate <=> GDP-L-fucose. GTP + L-Fucose 1-phosphate <=> Diphosphate + GDP-L-fucose (R01951, EC 2.7.7.30). Catalysed by fucose-1-phosphate guanylyltransferase: fpgt (122350491).

Bile acid biosynthesis, cholesterol => cholate/chenodeoxycholate (module M00104, partly present)
1) Cholesterol <=> 7alpha-Hydroxycholesterol. Cholesterol + Oxygen + [Reduced NADPH---hemoprotein reductase] <=> 7alpha-Hydroxycholesterol + [Oxidized NADPH---hemoprotein reductase] + H2O (R01463, EC 1.14.14.23). Catalysed by cholesterol 7alpha-monooxygenase: 122349354, cyp7a1 (122355329).
2) 7alpha-Hydroxycholesterol <=> 7alpha-Hydroxycholest-4-en-3-one. 7alpha-Hydroxycholesterol + NAD+ <=> 7alpha-Hydroxycholest-4-en-3-one + NADH + H+ (R04263, EC 1.1.1.181). Catalysed by cholest-5-ene-3beta,7alpha-diol 3beta-dehydrogenase: hsd3b7 (122341514).
3) 7alpha-Hydroxycholest-4-en-3-one <=> 4-Cholesten-7alpha,12alpha-diol-3-one. 7alpha-Hydroxycholest-4-en-3-one + [Reduced NADPH---hemoprotein reductase] + Oxygen <=> 4-Cholesten-7alpha,12alpha-diol-3-one + [Oxidized NADPH---hemoprotein reductase] + H2O (R04826, EC 1.14.14.139). Catalysed by sterol 12-alpha-hydroxylase: 122324044.
4) 4-Cholesten-7alpha,12alpha-diol-3-one <=> 7alpha,12alpha-Dihydroxy-5beta-cholestan-3-one. Reaction R04823. No gene is listed for this step.
5) 7alpha,12alpha-Dihydroxy-5beta-cholestan-3-one <=> 3alpha,7alpha,12alpha-Trihydroxy-5beta-cholestane. Reaction R04824 or R04825. No gene is listed for this step.
6) 3alpha,7alpha,12alpha-Trihydroxy-5beta-cholestane <=> 3alpha,7alpha,12alpha,26-Tetrahydroxy-5beta-cholestane. 3alpha,7alpha,12alpha-Trihydroxy-5beta-cholestane + Oxygen + 2 H+ + 2 Reduced adrenal ferredoxin <=> 3alpha,7alpha,12alpha,26-Tetrahydroxy-5beta-cholestane + H2O + 2 Oxidized adrenal ferredoxin (R04807, EC 1.14.15.15). Catalysed by cholestanetriol 26-monooxygenase: si:ch211-113j14.1 (122346890), si:dkey-91i10.3 (122351411), 122351848, 122351850.
7) 3alpha,7alpha,12alpha,26-Tetrahydroxy-5beta-cholestane <=> 3alpha,7alpha,12alpha-Trihydroxy-5beta-cholestan-26-al (R08759, EC 1.14.15.15). Catalysed by cholestanetriol 26-monooxygenase: si:ch211-113j14.1, si:dkey-91i10.3, 122351848, 122351850.
8) 3alpha,7alpha,12alpha-Trihydroxy-5beta-cholestan-26-al <=> 3alpha,7alpha,12alpha-Trihydroxy-5beta-cholestanoate. 3alpha,7alpha,12alpha-Trihydroxy-5beta-cholestan-26-al + Oxygen + 2 H+ + 2 Reduced adrenal ferredoxin <=> 3alpha,7alpha,12alpha-Trihydroxy-5beta-cholestanoate + H2O + 2 Oxidized adrenal ferredoxin (R08761, EC 1.14.15.15). Catalysed by cholestanetriol 26-monooxygenase: si:ch211-113j14.1, si:dkey-91i10.3, 122351848, 122351850.
9) 3alpha,7alpha,12alpha-Trihydroxy-5beta-cholestanoate <=> (25R)-3alpha,7alpha,12alpha-Trihydroxy-5beta-cholestan-26-oyl-CoA. Reaction R08733. No gene is listed for this step.
10) (25R)-3alpha,7alpha,12alpha-Trihydroxy-5beta-cholestan-26-oyl-CoA <=> (25S)-3alpha,7alpha,12alpha-Trihydroxy-5beta-cholestan-26-oyl-CoA (R08734, EC 5.1.99.4). Catalysed by alpha-methylacyl-CoA racemase: amacr (122326044).
11) (25S)-3alpha,7alpha,12alpha-Trihydroxy-5beta-cholestan-26-oyl-CoA <=> (24E)-3alpha,7alpha,12alpha-Trihydroxy-5beta-cholest-24-enoyl-CoA. Reaction R08735. No gene is listed for this step.
12) (24E)-3alpha,7alpha,12alpha-Trihydroxy-5beta-cholest-24-enoyl-CoA <=> (24R,25R)-3alpha,7alpha,12alpha,24-Tetrahydroxy-5beta-cholestanoyl-CoA. (24R,25R)-3alpha,7alpha,12alpha,24-Tetrahydroxy-5beta-cholestanoyl-CoA <=> (24E)-3alpha,7alpha,12alpha-Trihydroxy-5beta-cholest-24-enoyl-CoA + H2O (R04813, EC 4.2.1.107). Catalysed by (3R)-3-hydroxyacyl-CoA dehydrogenase / 3a,7a,12a-trihydroxy-5b-cholest-24-enoyl-CoA hydratase / enoyl-CoA hydratase 2: hsd17b4.
13) (24R,25R)-3alpha,7alpha,12alpha,24-Tetrahydroxy-5beta-cholestanoyl-CoA <=> 3alpha,7alpha,12alpha-Trihydroxy-5beta-24-oxocholestanoyl-CoA. (24R,25R)-3alpha,7alpha,12alpha,24-Tetrahydroxy-5beta-cholestanoyl-CoA + NAD+ <=> 3alpha,7alpha,12alpha-Trihydroxy-5beta-24-oxocholestanoyl-CoA + NADH + H+ (R04812, EC 1.1.1.-). Catalysed by (3R)-3-hydroxyacyl-CoA dehydrogenase / 3a,7a,12a-trihydroxy-5b-cholest-24-enoyl-CoA hydratase / enoyl-CoA hydratase 2: hsd17b4.
14) 3alpha,7alpha,12alpha-Trihydroxy-5beta-24-oxocholestanoyl-CoA <=> Choloyl-CoA. Propanoyl-CoA + Choloyl-CoA <=> CoA + 3alpha,7alpha,12alpha-Trihydroxy-5beta-24-oxocholestanoyl-CoA (R03719, EC 2.3.1.176). Catalysed by sterol carrier protein 2: scp2a.
15) Choloyl-CoA <=> Cholic acid. Choloyl-CoA + H2O <=> Cholic acid + CoA (R07296, EC 3.1.2.27). Catalysed by acyl-CoA thioesterase 8: acot8 (122353690).
16) From the product of step 2: 7alpha-Hydroxycholest-4-en-3-one <=> 7alpha-Hydroxy-5beta-cholestan-3-one. Reaction R04817. No gene is listed for this step.
17) 7alpha-Hydroxy-5beta-cholestan-3-one <=> 3alpha,7alpha-Dihydroxy-5beta-cholestane. Reaction R04818 or R04819. No gene is listed for this step.
18) 3alpha,7alpha-Dihydroxy-5beta-cholestane <=> 3alpha,7alpha,26-Trihydroxy-5beta-cholestane. 3alpha,7alpha-Dihydroxy-5beta-cholestane + Oxygen + 2 H+ + 2 Reduced adrenal ferredoxin <=> 3alpha,7alpha,26-Trihydroxy-5beta-cholestane + H2O + 2 Oxidized adrenal ferredoxin (R04806, EC 1.14.15.15). Catalysed by cholestanetriol 26-monooxygenase: si:ch211-113j14.1, si:dkey-91i10.3, 122351848, 122351850.
19) 3alpha,7alpha,26-Trihydroxy-5beta-cholestane <=> 3alpha,7alpha-Dihydroxy-5beta-cholestan-26-al (R08758, EC 1.14.15.15). Catalysed by cholestanetriol 26-monooxygenase: si:ch211-113j14.1, si:dkey-91i10.3, 122351848, 122351850.
20) 3alpha,7alpha-Dihydroxy-5beta-cholestan-26-al <=> 3alpha,7alpha-Dihydroxy-5beta-cholestanate. 3alpha,7alpha-Dihydroxy-5beta-cholestan-26-al + Oxygen + 2 H+ + 2 Reduced adrenal ferredoxin <=> 3alpha,7alpha-Dihydroxy-5beta-cholestanate + H2O + 2 Oxidized adrenal ferredoxin (R08760, EC 1.14.15.15). Catalysed by cholestanetriol 26-monooxygenase: si:ch211-113j14.1, si:dkey-91i10.3, 122351848, 122351850.
21) 3alpha,7alpha-Dihydroxy-5beta-cholestanate <=> (25R)-3alpha,7alpha-Dihydroxy-5beta-cholestanoyl-CoA. Reaction R08738. No gene is listed for this step.
22) (25R)-3alpha,7alpha-Dihydroxy-5beta-cholestanoyl-CoA <=> (25S)-3alpha,7alpha-Dihydroxy-5beta-cholestanoyl-CoA (R08739, EC 5.1.99.4). Catalysed by alpha-methylacyl-CoA racemase: amacr.
23) (25S)-3alpha,7alpha-Dihydroxy-5beta-cholestanoyl-CoA <=> (24E)-3alpha,7alpha-Dihydroxy-5beta-cholest-24-enoyl-CoA. Reaction R08740. No gene is listed for this step.
24) (24E)-3alpha,7alpha-Dihydroxy-5beta-cholest-24-enoyl-CoA <=> (24R,25R)-3alpha,7alpha,24-Trihydroxy-5beta-cholestanoyl-CoA. (24E)-3alpha,7alpha-Dihydroxy-5beta-cholest-24-enoyl-CoA + H2O <=> (24R,25R)-3alpha,7alpha,24-Trihydroxy-5beta-cholestanoyl-CoA (R04809, EC 4.2.1.107). Catalysed by (3R)-3-hydroxyacyl-CoA dehydrogenase / 3a,7a,12a-trihydroxy-5b-cholest-24-enoyl-CoA hydratase / enoyl-CoA hydratase 2: hsd17b4.
25) (24R,25R)-3alpha,7alpha,24-Trihydroxy-5beta-cholestanoyl-CoA <=> 3alpha,7alpha-Dihydroxy-5beta-24-oxocholestanoyl-CoA. (24R,25R)-3alpha,7alpha,24-Trihydroxy-5beta-cholestanoyl-CoA + NAD+ <=> 3alpha,7alpha-Dihydroxy-5beta-24-oxocholestanoyl-CoA + NADH + H+ (R04810, EC 1.1.1.-). Catalysed by (3R)-3-hydroxyacyl-CoA dehydrogenase / 3a,7a,12a-trihydroxy-5b-cholest-24-enoyl-CoA hydratase / enoyl-CoA hydratase 2: hsd17b4.
26) 3alpha,7alpha-Dihydroxy-5beta-24-oxocholestanoyl-CoA <=> Chenodeoxycholoyl-CoA. Propanoyl-CoA + Chenodeoxycholoyl-CoA <=> CoA + 3alpha,7alpha-Dihydroxy-5beta-24-oxocholestanoyl-CoA (R04811, EC 2.3.1.176). Catalysed by sterol carrier protein 2: scp2a.
27) Chenodeoxycholoyl-CoA <=> Chenodeoxycholate. Chenodeoxycholate + CoA <=> Chenodeoxycholoyl-CoA + H2O (R03974, EC 3.1.2.27). Catalysed by acyl-CoA thioesterase 8: acot8.

Cholesterol biosynthesis, FPP => cholesterol (module M00101, partly present)
1) trans,trans-Farnesyl diphosphate <=> Presqualene diphosphate. 2 trans,trans-Farnesyl diphosphate <=> Diphosphate + Presqualene diphosphate (R00702, EC 2.5.1.21). Catalysed by farnesyl-diphosphate farnesyltransferase: fdft1 (122325050).
2) Presqualene diphosphate <=> Squalene. Presqualene diphosphate + NADPH + H+ <=> Diphosphate + Squalene + NADP+ (R02872, EC 2.5.1.21). Catalysed by farnesyl-diphosphate farnesyltransferase: fdft1.
3) Squalene <=> (S)-2,3-Epoxysqualene. Squalene + Oxygen + [Reduced NADPH---hemoprotein reductase] <=> (S)-2,3-Epoxysqualene + [Oxidized NADPH---hemoprotein reductase] + H2O (R02874, EC 1.14.14.17). Catalysed by squalene monooxygenase: sqleb (122323326), 122360855, sqlea (122360958).
4) (S)-2,3-Epoxysqualene <=> Lanosterol (R03199, EC 5.4.99.7). Catalysed by lanosterol synthase: lss (122351234).
5) Lanosterol <=> 4,4-Dimethyl-5alpha-cholesta-8,14,24-trien-3beta-ol. Lanosterol + 3 [Reduced NADPH---hemoprotein reductase] + 3 Oxygen <=> 4,4-Dimethyl-5alpha-cholesta-8,14,24-trien-3beta-ol + Formate + 3 [Oxidized NADPH---hemoprotein reductase] + 4 H2O (R05640, EC 1.14.14.154). Catalysed by sterol 14alpha-demethylase: cyp51a1 (122335214).
6) 4,4-Dimethyl-5alpha-cholesta-8,14,24-trien-3beta-ol <=> 14-Demethyllanosterol. 14-Demethyllanosterol + NADP+ <=> 4,4-Dimethyl-5alpha-cholesta-8,14,24-trien-3beta-ol + NADPH + H+ (R05639, EC 1.3.1.70). Catalysed by Delta14-sterol reductase: tm7sf2 (122352673); Delta14-sterol reductase (lamin-B receptor): lbr (122325500).
7) 14-Demethyllanosterol <=> 4alpha-Methylzymosterol-4-carboxylate. Reaction R07509. No gene is listed for this step.
8) 4alpha-Methylzymosterol-4-carboxylate <=> 3-Keto-4-methylzymosterol. 4alpha-Methylzymosterol-4-carboxylate + NADP+ <=> 3-Keto-4-methylzymosterol + NADPH + H+ + CO2 (R07494, EC 1.1.1.170). Catalysed by sterol-4alpha-carboxylate 3-dehydrogenase (decarboxylating): nsdhl (122358191).
9) 3-Keto-4-methylzymosterol <=> 4alpha-Methylzymosterol. 3-Keto-4-methylzymosterol + NADPH + H+ <=> 4alpha-Methylzymosterol + NADP+ (R07495, EC 1.1.1.270). Catalysed by 17beta-estradiol 17-dehydrogenase / 3beta-hydroxysteroid 3-dehydrogenase: hsd17b7 (122346431).
10) 4alpha-Methylzymosterol <=> 4alpha-Carboxy-5alpha-cholesta-8,24-dien-3beta-ol. Reaction R12403. No gene is listed for this step.
11) 4alpha-Carboxy-5alpha-cholesta-8,24-dien-3beta-ol <=> Zymosterone. 4alpha-Carboxy-5alpha-cholesta-8,24-dien-3beta-ol + NADP+ <=> Zymosterone + NADPH + H+ + CO2 (R12404, EC 1.1.1.170). Catalysed by sterol-4alpha-carboxylate 3-dehydrogenase (decarboxylating): nsdhl.
12) Zymosterone <=> Zymosterol. Zymosterone + NADPH + H+ <=> Zymosterol + NADP+ (R12405, EC 1.1.1.270). Catalysed by 17beta-estradiol 17-dehydrogenase / 3beta-hydroxysteroid 3-dehydrogenase: hsd17b7.
13) Zymosterol <=> 5alpha-Cholest-8-en-3beta-ol. Zymosterol + NADPH + H+ <=> 5alpha-Cholest-8-en-3beta-ol + NADP+ (R07498, EC 1.3.1.72). Catalysed by Delta24-sterol reductase: dhcr24 (122325441).
14) 5alpha-Cholest-8-en-3beta-ol <=> Lathosterol. Lathosterol <=> 5alpha-Cholest-8-en-3beta-ol (R03353, EC 5.3.3.5). Catalysed by cholestenol Delta-isomerase: 122328724.
15) Lathosterol <=> 7-Dehydrocholesterol. Lathosterol + 2 Ferrocytochrome b5 + Oxygen + 2 H+ <=> 7-Dehydrocholesterol + 2 Ferricytochrome b5 + 2 H2O (R07215, EC 1.14.19.20). Catalysed by Delta7-sterol 5-desaturase: sc5d (122326817).
16) 7-Dehydrocholesterol <=> Cholesterol. Cholesterol + NAD+ <=> 7-Dehydrocholesterol + NADH + H+ (R01451, EC 1.3.1.21). Catalysed by 7-dehydrocholesterol reductase: dhcr7 (122349502). Alternatively: Cholesterol + NADP+ <=> 7-Dehydrocholesterol + NADPH + H+ (R01456, EC 1.3.1.21). Catalysed by 7-dehydrocholesterol reductase: dhcr7.

Photorespiration (module M00532, partly present)
1) D-Ribulose 1,5-bisphosphate <=> 2-Phosphoglycolate + 3-Phospho-D-glycerate. Reaction R03140. No gene is listed for this step.
2) 2-Phosphoglycolate <=> Glycolate. 2-Phosphoglycolate + H2O <=> Glycolate + Orthophosphate (R01334, EC 3.1.3.18). Catalysed by phosphoglycolate phosphatase: pgp (122355067).
3) Glycolate + Oxygen <=> Glyoxylate + Hydrogen peroxide (R00475, EC 1.1.3.15). Catalysed by (S)-2-hydroxy-acid oxidase: hao1 (122334383), hao2 (122351772).
4) Hydrogen peroxide => Oxygen. 2 Hydrogen peroxide <=> Oxygen + 2 H2O (R00009, EC 1.11.1.6). Catalysed by catalase: cat (122330648).
5) From the product of step 3: Glyoxylate + L-Glutamate <=> 2-Oxoglutarate + Glycine. Glycine + 2-Oxoglutarate <=> Glyoxylate + L-Glutamate (R00372, EC 2.6.1.44). Catalysed by alanine-glyoxylate transaminase / (R)-3-amino-2-methylpropionate-pyruvate transaminase: agxt2 (122326297); alanine-glyoxylate transaminase / serine-glyoxylate transaminase / serine-pyruvate transaminase: agxtb (122324960), agxta (122346614).
- Alternative to step 5: Glyoxylate <=> Glycine. L-Alanine + Glyoxylate <=> Pyruvate + Glycine (R00369, EC 2.6.1.44). Catalysed by alanine-glyoxylate transaminase / (R)-3-amino-2-methylpropionate-pyruvate transaminase: agxt2; alanine-glyoxylate transaminase / serine-glyoxylate transaminase / serine-pyruvate transaminase: agxtb, agxta.
6) Glycine <=> L-Serine. Reaction R00945 (shmt2, shmt1), as in step 1 of module M00141.
7) L-Serine + Glyoxylate <=> Hydroxypyruvate + Glycine (R00588, EC 2.6.1.45). Catalysed by alanine-glyoxylate transaminase / serine-glyoxylate transaminase / serine-pyruvate transaminase: agxtb, agxta.
8) Hydroxypyruvate <=> D-Glycerate. D-Glycerate + NAD+ <=> Hydroxypyruvate + NADH + H+ (R01388, EC 1.1.1.81). Catalysed by glyoxylate/hydroxypyruvate reductase: grhprb (122352507), grhpra (122357631). Alternatively: D-Glycerate + NADP+ <=> Hydroxypyruvate + NADPH + H+ (R01392, EC 1.1.1.79, 1.1.1.81). Catalysed by glyoxylate/hydroxypyruvate reductase: grhprb, grhpra.
9) D-Glycerate <=> 3-Phospho-D-glycerate. Reaction R01514. No gene is listed for this step.
10) From the product of step 7: Glycine <=> Ammonia. Reaction R01221 (gldc, dldh, amt, gcsha, gcshb), as in step 4 of module M00621.

Tetrahydrofolate biosynthesis, GTP => THF (module M00126, partly present)
1) GTP <=> Formamidopyrimidine nucleoside triphosphate. Reaction R00428 (gch2, gch1), as in step 1 of module M00842.
2) Formamidopyrimidine nucleoside triphosphate <=> 2,5-Diaminopyrimidine nucleoside triphosphate. Reaction R05046 (gch2, gch1), as in step 2 of module M00842.
3) 2,5-Diaminopyrimidine nucleoside triphosphate <=> 2,5-Diamino-6-(5'-triphosphoryl-3',4'-trihydroxy-2'-oxopentyl)-amino-4-oxopyrimidine. Reaction R05048 (gch2, gch1), as in step 3 of module M00842.
4) 2,5-Diamino-6-(5'-triphosphoryl-3',4'-trihydroxy-2'-oxopentyl)-amino-4-oxopyrimidine <=> 7,8-Dihydroneopterin 3'-triphosphate. Reaction R04639 (gch2, gch1), as in step 4 of module M00842.
5) 7,8-Dihydroneopterin 3'-triphosphate <=> Dihydroneopterin phosphate. Reaction R04638. No gene is listed for this step.
6) Dihydroneopterin phosphate <=> 7,8-Dihydroneopterin. Reaction R04621. No gene is listed for this step.
- Alternative to steps 5-6: 7,8-Dihydroneopterin 3'-triphosphate <=> 7,8-Dihydroneopterin. 7,8-Dihydroneopterin 3'-triphosphate + 3 H2O <=> 7,8-Dihydroneopterin + 3 Orthophosphate (R04620, EC 3.1.3.1). Catalysed by alkaline phosphatase: alp3 (122332967), alpi.2 (122334035), alpi.1 (122334036), alpl (122354497).
7) 7,8-Dihydroneopterin <=> 6-(Hydroxymethyl)-7,8-dihydropterin. Reaction R03504. No gene is listed for this step.
8) 6-(Hydroxymethyl)-7,8-dihydropterin <=> 6-Hydroxymethyl-7,8-dihydropterin diphosphate. Reaction R03503. No gene is listed for this step.
9) From the product of step 7: 6-(Hydroxymethyl)-7,8-dihydropterin <=> Dihydropteroate. Reaction R03066. No gene is listed for this step.
10) From the product of step 8: 6-Hydroxymethyl-7,8-dihydropterin diphosphate <=> Dihydropteroate. Reaction R03067. No gene is listed for this step.
11) Dihydropteroate <=> Dihydrofolate. ATP + Dihydropteroate + L-Glutamate <=> ADP + Orthophosphate + Dihydrofolate (R02237, EC 6.3.2.17). Catalysed by folylpolyglutamate synthase: fpgs (122341046).
12) Dihydrofolate <=> Tetrahydrofolate. Tetrahydrofolate + NAD+ <=> Dihydrofolate + NADH + H+ (R00936, EC 1.5.1.3). Catalysed by dihydrofolate reductase: dhfr (122345810), zgc:153031 (122362565). Alternatively: Tetrahydrofolate + NADP+ <=> Dihydrofolate + NADPH + H+ (R00939, EC 1.5.1.3). Catalysed by dihydrofolate reductase: dhfr, zgc:153031.
